One subsystem of EMBL GEMs Neisseria shayeganii 871, a genome-scale metabolic model of Neisseria shayeganii 871: 4 reactions and 2 genes.
The model file names no subsystems; reactions are grouped by the subsystem or pathway that their identifiers have in BiGG, VMH, KEGG or MetaCyc, so a group may be only a fragment of its pathway.

1. Nicotinate-mononucleotide adenylyltransferase, EC 6.3.5.1
   ATP + Deamino-NAD+ + L-Glutamine + H2O -> AMP + L-Glutamate + H+ + NAD+ + Diphosphate  (cytosol)
   Genes: WP_009118530.1

2. Nicotinamide ribonucleotide phosphohydrolase, EC 3.1.3.5
   H2O + NMN -> Phosphate + N Ribosylnicotinamide C11H15N2O5  (cytosol)
   Genes: WP_009117892.1

3. Nicotinate D-ribonucleotide synthase (ATP), EC 2.7.1.173
   ATP + Nicotinate D-ribonucleoside -> ADP + H+ + Nicotinate D-ribonucleotide  (cytosol)
   Genes: WP_009117892.1

4. 5'-nucleotidase, EC 3.1.3.5
   H2O + Nicotinate D-ribonucleotide -> Phosphate + Nicotinate D-ribonucleoside  (cytosol)

Subsystem: NAD Metabolism